One subsystem of 486698.10 (emmamglass/ProbioticsAndWomensHealth), a genome-scale metabolic model of Mycobacterium riyadhense: 13 reactions and 19 genes.
The model file names no subsystems; reactions are grouped by the subsystem or pathway that their identifiers have in BiGG, VMH, KEGG or MetaCyc, so a group may be only a fragment of its pathway.
Identifiers like mmi:MMAR_0571 are KEGG genes, often of other species, which seem to stand in for this genome's matching genes.

1. D-Mannitol:NAD+ 2-oxidoreductase, EC 1.1.1.11, 1.1.1.124, 1.1.1.138
   D-Mannitol + NAD ⇌ D-Fructose + NADH + H+  (cytosol)
   Genes: mmi:MMAR_0571 or bid:Bind_3797

2. D-Glucitol:NAD+ 2-oxidoreductase, EC 1.1.1.124, 1.1.1.138, 1.1.1.14
   Sorbitol + NAD ⇌ NADH + H+ + D-Fructose  (cytosol)
   Genes: bcoh:BC6307_19015

3. ATP:D-fructose 6-phosphotransferase, EC 2.7.1.1, 2.7.1.4
   ATP + D-Fructose ⇌ ADP + H+ + 6-O-phosphonato-beta-D-fructofuranose  (cytosol)
   Genes: mhad:B586_06190 or micg:GJV80_01630

4. Diphosphate:Beta-D-Fructose-6-Phosphate 1-Phosphotransferase, EC 2.7.1.90
   PPi + 6-O-phosphonato-beta-D-fructofuranose ⇌ Phosphate + H+ + 1,6-di-O-phosphonato-beta-D-fructofuranose  (cytosol)
   Genes: mkn:MKAN_23490

5. D-mannose-6-phosphate aldose-ketose-isomerase, EC 5.3.1.8
   D-mannose-6-phosphate ⇌ 6-O-phosphonato-beta-D-fructofuranose  (cytosol)
   Genes: mcv:BN43_60264 or afs:AFR_05725

6. beta-D-Fructan fructohydrolase, EC 3.2.1.80
   Levan + H2O ⇌ D-Fructose  (cytosol)
   Genes: marf:CJ739_2575

7. D-Fructose 1-phosphate D-glyceraldehyde-3-phosphate-lyase, EC 4.1.2.13
   D-fructose-1-phosphate ⇌ Glycerone-phosphate + D-Glyceraldehyde  (cytosol)
   Genes: mkn:MKAN_17620 or mav:MAV_5271

8. L-Fuculose-1-Phosphate Lactaldehyde-Lyase, EC 4.1.2.17
   L-Fuculose1-phosphate ⇌ L-Lactaldehyde + Glycerone-phosphate  (cytosol)
   Genes: mxe:MYXE_39480

9. D-Mannose 6-phosphate 1,6-phosphomutase, EC 5.4.2.8
   D-Mannose1-phosphate ⇌ D-mannose-6-phosphate  (cytosol)
   Genes: mtur:CFBS_3446 or mhad:B586_17765

10. Mannose-1-Phosphate Guanylyltransferase, EC 2.7.7.13
   GTP + D-Mannose1-phosphate → PPi + GDP-mannose  (cytosol)
   Genes: cgt:cgR_2694 or mul:MUL_2610

11. GDP-D-mannose 4,6-dehydratase, EC 4.2.1.47
   GDP-mannose → GDP-4-dehydro-D-rhamnose + H2O  (cytosol)
   Genes: mtu:Rv1511

12. GDP-L-fucose synthase, EC 1.1.1.271
   NADPH + H+ + GDP-4-dehydro-D-rhamnose ⇌ GDP-L-fucose + NADP  (cytosol)
   Genes: mtu:Rv1512

13. D-Allose-6-Phosphate Aldose-Ketose-Isomerase, EC 5.3.1.-
   D-Allose 6-phosphate ⇌ Allulose 6-phosphate  (cytosol)
   Genes: mtn:ERDMAN_2713

Subsystem: Fructose and mannose metabolism